# Tryptophan metabolism - Thermaerobacter sp. PB12/4term
KEGG pathway thep00380
Organism: Thermaerobacter sp. PB12/4term (Prokaryotes > Bacteria > Clostridia > Thermaerobacter)
The steps and any description are KEGG's general ones. This genome's genes are matched to them by orthology.
Class: Metabolism > Amino acid metabolism

## Reactions
(Indol-3-yl)acetamide => Indole-3-acetate. (Indol-3-yl)acetamide + H2O <=> Indole-3-acetate + Ammonia (R03096, EC 3.5.1.4). Catalysed by amidase: DYI95_009175.
2-Oxoadipate => Glutaryl-CoA. 2-Oxoadipate + CoA + NAD+ <=> Glutaryl-CoA + CO2 + NADH + H+ (R01933, EC 1.2.1.-). Catalysed by dihydrolipoyl dehydrogenase: DYI95_008275.
Glutaryl-CoA => Crotonoyl-CoA. Glutaryl-CoA + Electron-transferring flavoprotein <=> Crotonoyl-CoA + Reduced electron-transferring flavoprotein + CO2 (R02488, EC 1.3.8.6). Catalysed by glutaryl-CoA dehydrogenase: DYI95_003610.
Crotonoyl-CoA => (S)-3-Hydroxybutanoyl-CoA. (S)-3-Hydroxybutanoyl-CoA <=> Crotonoyl-CoA + H2O (R03026, EC 4.2.1.17). Catalysed by enoyl-CoA hydratase: DYI95_007015.
Acetoacetyl-CoA => Acetyl-CoA. 2 Acetyl-CoA <=> CoA + Acetoacetyl-CoA (R00238, EC 2.3.1.9). Catalysed by acetyl-CoA C-acetyltransferase: DYI95_009140, DYI95_001205.
